Terpenoid backbone biosynthesis - Clavibacter michiganensis subsp. insidiosus
KEGG pathway cmh00900
Organism: Clavibacter michiganensis subsp. insidiosus (Prokaryotes > Bacteria > Actinomycetota > Clavibacter)
The steps and any description are KEGG's general ones. This genome's genes are matched to them by orthology.
Class: Metabolism > Metabolism of terpenoids and polyketides

Terpenoids, also known as isoprenoids, are a large class of natural products consisting of isoprene (C5) units. There are two biosynthetic pathways, the mevalonate pathway and the non-mevalonate pathway or the MEP/DOXP pathway, for the terpenoid building blocks: isopentenyl diphosphate (IPP) and dimethylallyl diphosphate (DMAPP). The action of prenyltransferases then generates higher-order building blocks: geranyl diphosphate (GPP), farsenyl diphosphate (FPP), and geranylgeranyl diphosphate (GGPP), which are the precursors of monoterpenoids (C10), sesquiterpenoids (C15), and diterpenoids (C20), respectively. Condensation of these building blocks gives rise to the precursors of sterols (C30) and carotenoids (C40). The MEP/DOXP pathway is absent in higher animals and fungi, but in green plants the MEP/DOXP and mevalonate pathways co-exist in separate cellular compartments. The MEP/DOXP pathway, operating in the plastids, is responsible for the formation of essential oil monoterpenes and linalyl acetate, some sesquiterpenes, diterpenes, and carotenoids and phytol. The mevalonate pathway, operating in the cytosol, gives rise to triterpenes, sterols, and most sesquiterpenes.

[C5 isoprenoid biosynthesis, non-mevalonate pathway (module M00096, partly present)]
1) D-Glyceraldehyde 3-phosphate + Pyruvate <=> 1-Deoxy-D-xylulose 5-phosphate. Pyruvate + D-Glyceraldehyde 3-phosphate <=> 1-Deoxy-D-xylulose 5-phosphate + CO2 (R05636, EC 2.2.1.7). Catalysed by 1-deoxy-D-xylulose-5-phosphate synthase: VO01_07445.
2) 1-Deoxy-D-xylulose 5-phosphate => 2-C-Methyl-D-erythritol 4-phosphate. 2-C-Methyl-D-erythritol 4-phosphate + NADP+ <=> 1-Deoxy-D-xylulose 5-phosphate + NADPH + H+ (R05688, EC 1.1.1.267). Catalysed by 1-deoxy-D-xylulose-5-phosphate reductoisomerase: VO01_10050.
3) 2-C-Methyl-D-erythritol 4-phosphate => 4-(Cytidine 5'-diphospho)-2-C-methyl-D-erythritol. 2-C-Methyl-D-erythritol 4-phosphate + CTP <=> 4-(Cytidine 5'-diphospho)-2-C-methyl-D-erythritol + Diphosphate (R05633, EC 2.7.7.60). Catalysed by 2-C-methyl-D-erythritol 4-phosphate cytidylyltransferase / 2-C-methyl-D-erythritol 2,4-cyclodiphosphate synthase: VO01_12770.
4) 4-(Cytidine 5'-diphospho)-2-C-methyl-D-erythritol => 2-Phospho-4-(cytidine 5'-diphospho)-2-C-methyl-D-erythritol. 4-(Cytidine 5'-diphospho)-2-C-methyl-D-erythritol + ATP <=> 2-Phospho-4-(cytidine 5'-diphospho)-2-C-methyl-D-erythritol + ADP (R05634, EC 2.7.1.148). Catalysed by 4-diphosphocytidyl-2-C-methyl-D-erythritol kinase: VO01_10985.
5) 2-Phospho-4-(cytidine 5'-diphospho)-2-C-methyl-D-erythritol => 2-C-Methyl-D-erythritol 2,4-cyclodiphosphate. 2-Phospho-4-(cytidine 5'-diphospho)-2-C-methyl-D-erythritol <=> 2-C-Methyl-D-erythritol 2,4-cyclodiphosphate + CMP (R05637, EC 4.6.1.12). Catalysed by 2-C-methyl-D-erythritol 4-phosphate cytidylyltransferase / 2-C-methyl-D-erythritol 2,4-cyclodiphosphate synthase: VO01_12770.
6) 2-C-Methyl-D-erythritol 2,4-cyclodiphosphate => 1-Hydroxy-2-methyl-2-butenyl 4-diphosphate. 2-C-Methyl-D-erythritol 2,4-cyclodiphosphate + 2 Reduced ferredoxin <=> 1-Hydroxy-2-methyl-2-butenyl 4-diphosphate + H2O + 2 Oxidized ferredoxin (R08689, EC 1.17.7.1). Catalysed by (E)-4-hydroxy-3-methylbut-2-enyl-diphosphate synthase: VO01_10030. Alternatively: 1-Hydroxy-2-methyl-2-butenyl 4-diphosphate + H2O + Oxidized flavodoxin <=> 2-C-Methyl-D-erythritol 2,4-cyclodiphosphate + Reduced flavodoxin (R10859, EC 1.17.7.3). Catalysed by (E)-4-hydroxy-3-methylbut-2-enyl-diphosphate synthase: VO01_10030.
7) 1-Hydroxy-2-methyl-2-butenyl 4-diphosphate => Isopentenyl diphosphate. 1-Hydroxy-2-methyl-2-butenyl 4-diphosphate + 2 Reduced ferredoxin + 2 H+ <=> Isopentenyl diphosphate + 2 Oxidized ferredoxin + H2O (R05884, EC 1.17.7.4). Catalysed by 4-hydroxy-3-methylbut-2-en-1-yl diphosphate reductase: VO01_10340.
8) Isopentenyl diphosphate <=> Dimethylallyl diphosphate. Reaction R01123. No gene is listed for this step.

[C10-C20 isoprenoid biosynthesis, bacteria (module M00364, partly present)]
1) Dimethylallyl diphosphate + Isopentenyl diphosphate => Geranyl diphosphate. Dimethylallyl diphosphate + Isopentenyl diphosphate <=> Diphosphate + Geranyl diphosphate (R01658, EC 2.5.1.1). Catalysed by geranylgeranyl diphosphate synthase, type I: VO01_08630; geranylgeranyl diphosphate synthase, type II: VO01_14870.
2) Geranyl diphosphate + Isopentenyl diphosphate => trans,trans-Farnesyl diphosphate. Geranyl diphosphate + Isopentenyl diphosphate <=> Diphosphate + trans,trans-Farnesyl diphosphate (R02003, EC 2.5.1.10). Catalysed by geranylgeranyl diphosphate synthase, type I: VO01_08630; geranylgeranyl diphosphate synthase, type II: VO01_14870.
3) trans,trans-Farnesyl diphosphate + Isopentenyl diphosphate => Geranylgeranyl diphosphate. trans,trans-Farnesyl diphosphate + Isopentenyl diphosphate <=> Diphosphate + Geranylgeranyl diphosphate (R02061, EC 2.5.1.29). Catalysed by geranylgeranyl diphosphate synthase, type I: VO01_08630; geranylgeranyl diphosphate synthase, type II: VO01_14870.

[Further reactions]
- Geranyl diphosphate + Isopentenyl diphosphate => 2-cis,6-trans-Farnesyl diphosphate. Geranyl diphosphate + Isopentenyl diphosphate <=> 2-cis,6-trans-Farnesyl diphosphate + Diphosphate (R08528, EC 2.5.1.68). Catalysed by short-chain Z-isoprenyl diphosphate synthase: VO01_10385.
- 1-Hydroxy-2-methyl-2-butenyl 4-diphosphate => Dimethylallyl diphosphate. Dimethylallyl diphosphate + 2 Oxidized ferredoxin + H2O <=> 1-Hydroxy-2-methyl-2-butenyl 4-diphosphate + 2 Reduced ferredoxin + 2 H+ (R08210, EC 1.17.7.4). Catalysed by 4-hydroxy-3-methylbut-2-en-1-yl diphosphate reductase: VO01_10340.
- trans,trans-Farnesyl diphosphate => di-trans,poly-cis-Undecaprenyl diphosphate. trans,trans-Farnesyl diphosphate + 8 Isopentenyl diphosphate <=> di-trans,poly-cis-Undecaprenyl diphosphate + 8 Diphosphate (R06447, EC 2.5.1.31). Catalysed by undecaprenyl diphosphate synthase: VO01_07020.

[Compounds on the reference map, across all species]
Pyruvate; Acetyl-CoA; D-Glyceraldehyde 3-phosphate; Isopentenyl diphosphate; Dimethylallyl diphosphate; Acetoacetyl-CoA; Geranyl diphosphate; Geranylgeranyl diphosphate; (S)-3-Hydroxy-3-methylglutaryl-CoA; (R)-Mevalonate; trans,trans-Farnesyl diphosphate; (R)-5-Phosphomevalonate; (2E,6E)-Farnesol; (R)-5-Diphosphomevalonate; all-trans-Hexaprenyl diphosphate; cis-1,4-Polyisoprene; 2-trans,6-trans-Farnesal; all-trans-Nonaprenyl diphosphate; all-trans-Octaprenyl diphosphate; all-trans-Heptaprenyl diphosphate; Protein C-terminal S-farnesyl-L-cysteine; di-trans,poly-cis-Undecaprenyl diphosphate; Protein C-terminal S-farnesyl-L-cysteine methyl ester; Phytyl diphosphate; ditrans,polycis-Polyprenyl diphosphate; Polyprenol; 2-C-Methyl-D-erythritol 4-phosphate; 4-(Cytidine 5'-diphospho)-2-C-methyl-D-erythritol; 2-Phospho-4-(cytidine 5'-diphospho)-2-C-methyl-D-erythritol; 1-Deoxy-D-xylulose 5-phosphate; 2-C-Methyl-D-erythritol 2,4-cyclodiphosphate; 1-Hydroxy-2-methyl-2-butenyl 4-diphosphate; Isoprene; 2-cis,6-trans-Farnesyl diphosphate; all-trans-Decaprenyl diphosphate; trans,octacis-Decaprenyl diphosphate; Farnesylcysteine; 2-cis,6-cis-Farnesyl diphosphate; tritrans,heptacis-Undecaprenyl diphosphate; trans,polycis-Polyprenyl diphosphate; S-Farnesyl protein; trans,trans-Farnesyl phosphate; Isopentenyl phosphate; (R)-Mevalonate 3-phosphate; (R)-Mevalonate 3,5-bisphosphate; trans-Anhydromevalonate 5-phosphate

[Related pathways]
- Glycolysis / Gluconeogenesis; Ubiquinone and other terpenoid-quinone biosynthesis; Cysteine and methionine metabolism; Carotenoid biosynthesis
